Pathway: Biosynthesis of nucleotide sugars - Halalkalicoccus jeotgali
KEGG pathway hje01250
Organism: Halalkalicoccus jeotgali (Prokaryotes > Archaea > Methanobacteriota > Halalkalicoccus)
Projected from a reference pathway through KEGG orthologs, so not all of it need apply to this organism.
Class: Pathway map

UDP-GlcNAc biosynthesis, prokaryotes, Fru-6P => UDP-GlcNAc (module M00909, complete in this genome):
(1) D-Fructose 6-phosphate => D-Glucosamine 6-phosphate. L-Glutamine + D-Fructose 6-phosphate <=> L-Glutamate + D-Glucosamine 6-phosphate (R00768, EC 2.6.1.16). Catalysed by glutamine---fructose-6-phosphate transaminase (isomerizing): HacjB3_01690, HacjB3_03560, HacjB3_10325.
(2) D-Glucosamine 6-phosphate => alpha-D-Glucosamine 1-phosphate. alpha-D-Glucosamine 1-phosphate <=> D-Glucosamine 6-phosphate (R02060, EC 5.4.2.10). Catalysed by phosphoglucosamine mutase: HacjB3_01715.
(3) alpha-D-Glucosamine 1-phosphate => N-Acetyl-alpha-D-glucosamine 1-phosphate. Acetyl-CoA + alpha-D-Glucosamine 1-phosphate <=> CoA + N-Acetyl-alpha-D-glucosamine 1-phosphate (R05332, EC 2.3.1.157). Catalysed by UDP-N-acetylglucosamine diphosphorylase / glucose-1-phosphate thymidylyltransferase / UDP-N-acetylgalactosamine diphosphorylase / glucosamine-1-phosphate N-acetyltransferase / galactosamine-1-phosphate N-acetyltransferase: HacjB3_01710.
(4) N-Acetyl-alpha-D-glucosamine 1-phosphate => UDP-N-acetyl-alpha-D-glucosamine. UTP + N-Acetyl-alpha-D-glucosamine 1-phosphate <=> Diphosphate + UDP-N-acetyl-alpha-D-glucosamine (R00416, EC 2.7.7.23). Catalysed by UDP-N-acetylglucosamine diphosphorylase / glucose-1-phosphate thymidylyltransferase / UDP-N-acetylgalactosamine diphosphorylase / glucosamine-1-phosphate N-acetyltransferase / galactosamine-1-phosphate N-acetyltransferase: HacjB3_01710.

UDP-MurNAc biosynthesis, Fru-6P => UDP-MurNAc (module M00995, partly present):
(1) D-Fructose 6-phosphate => D-Glucosamine 6-phosphate. Reaction R00768 (HacjB3_01690, HacjB3_03560, HacjB3_10325), as in step 1 of module M00909.
(2) D-Glucosamine 6-phosphate => alpha-D-Glucosamine 1-phosphate. Reaction R02060 (HacjB3_01715), as in step 2 of module M00909.
(3) alpha-D-Glucosamine 1-phosphate => N-Acetyl-alpha-D-glucosamine 1-phosphate. Reaction R05332 (HacjB3_01710), as in step 3 of module M00909.
(4) N-Acetyl-alpha-D-glucosamine 1-phosphate => UDP-N-acetyl-alpha-D-glucosamine. Reaction R00416 (HacjB3_01710), as in step 4 of module M00909.
(5) UDP-N-acetyl-alpha-D-glucosamine => UDP-N-acetyl-3-(1-carboxyvinyl)-D-glucosamine. Reaction R00660. No gene is listed for this step.
(6) UDP-N-acetyl-3-(1-carboxyvinyl)-D-glucosamine => UDP-N-acetylmuramate. UDP-N-acetylmuramate + NAD+ <=> UDP-N-acetyl-3-(1-carboxyvinyl)-D-glucosamine + NADH + H+ (R03191, EC 1.3.1.98). Catalysed by UDP-N-acetylmuramate dehydrogenase: HacjB3_02765. Alternatively: UDP-N-acetylmuramate + NADP+ <=> UDP-N-acetyl-3-(1-carboxyvinyl)-D-glucosamine + NADPH + H+ (R03192, EC 1.3.1.98). Catalysed by UDP-N-acetylmuramate dehydrogenase: HacjB3_02765.

UDP-GalNAc biosynthesis, Fru-6P => UDP-GalNAc (module M01002, partly present):
(1) D-Fructose 6-phosphate => D-Glucosamine 6-phosphate. Reaction R00768 (HacjB3_01690, HacjB3_03560, HacjB3_10325), as in step 1 of module M00909.
(2) D-Glucosamine 6-phosphate <=> D-Galactosamine 6-phosphate. Reaction R12220. No gene is listed for this step.
(3) D-Galactosamine 6-phosphate => alpha-D-Galactosamine 1-phosphate. Reaction R12221. No gene is listed for this step.
(4) alpha-D-Galactosamine 1-phosphate => N-Acetyl-alpha-D-galactosamine 1-phosphate. Acetyl-CoA + alpha-D-Galactosamine 1-phosphate <=> CoA + N-Acetyl-alpha-D-galactosamine 1-phosphate (R12242, EC 2.3.1.276). Catalysed by UDP-N-acetylglucosamine diphosphorylase / glucose-1-phosphate thymidylyltransferase / UDP-N-acetylgalactosamine diphosphorylase / glucosamine-1-phosphate N-acetyltransferase / galactosamine-1-phosphate N-acetyltransferase: HacjB3_01710.
(5) N-Acetyl-alpha-D-galactosamine 1-phosphate => UDP-N-acetyl-D-galactosamine. UTP + N-Acetyl-alpha-D-galactosamine 1-phosphate <=> Diphosphate + UDP-N-acetyl-D-galactosamine (R10183, EC 2.7.7.83). Catalysed by UDP-N-acetylglucosamine diphosphorylase / glucose-1-phosphate thymidylyltransferase / UDP-N-acetylgalactosamine diphosphorylase / glucosamine-1-phosphate N-acetyltransferase / galactosamine-1-phosphate N-acetyltransferase: HacjB3_01710.

UDP-Glc biosynthesis, Glc => UDP-Glc (module M00549, partly present):
(1) alpha-D-Glucose => alpha-D-Glucose 6-phosphate. ATP + alpha-D-Glucose <=> ADP + alpha-D-Glucose 6-phosphate (R01786, EC 2.7.1.2). Catalysed by glucokinase: HacjB3_15115.
(2) alpha-D-Glucose 6-phosphate => D-Glucose 1-phosphate. D-Glucose 1-phosphate <=> alpha-D-Glucose 6-phosphate (R00959, EC 5.4.2.2). Catalysed by phosphomannomutase / phosphoglucomutase: HacjB3_00255.
(3) D-Glucose 1-phosphate => UDP-glucose. Reaction R00289. No gene is listed for this step.

UDP-GalNAcA biosynthesis, UDP-GlcNAc => UDP-GalNAcA (module M01036, partly present):
(1) UDP-N-acetyl-alpha-D-glucosamine => UDP-N-acetyl-2-amino-2-deoxy-D-glucuronate. UDP-N-acetyl-alpha-D-glucosamine + 2 NAD+ + H2O <=> UDP-N-acetyl-2-amino-2-deoxy-D-glucuronate + 2 NADH + 2 H+ (R00421, EC 1.1.1.136). Catalysed by UDP-N-acetyl-D-glucosamine/UDP-N-acetyl-D-galactosamine dehydrogenase: HacjB3_01665.
(2) UDP-N-acetyl-2-amino-2-deoxy-D-glucuronate <=> UDP-N-acetyl-D-galactosaminuronic acid. Reaction R08706. No gene is listed for this step.
(3) From the substrate of step 1: UDP-N-acetyl-alpha-D-glucosamine <=> UDP-N-acetyl-D-galactosamine. Reaction R00418. No gene is listed for this step.
(4) UDP-N-acetyl-D-galactosamine => UDP-N-acetyl-D-galactosaminuronic acid. UDP-N-acetyl-D-galactosamine + 2 NAD+ + H2O <=> UDP-N-acetyl-D-galactosaminuronic acid + 2 NADH + 2 H+ (R06894, EC 1.1.1.-). Catalysed by UDP-N-acetyl-D-glucosamine/UDP-N-acetyl-D-galactosamine dehydrogenase: HacjB3_01665.

Further reactions:
D-Glucose 1-phosphate => dTDP-glucose. dTTP + D-Glucose 1-phosphate <=> Diphosphate + dTDP-glucose (R02328, EC 2.7.7.24). Catalysed by glucose-1-phosphate thymidylyltransferase: HacjB3_02680, HacjB3_03500, HacjB3_03565, HacjB3_12685; UDP-N-acetylglucosamine diphosphorylase / glucose-1-phosphate thymidylyltransferase / UDP-N-acetylgalactosamine diphosphorylase / glucosamine-1-phosphate N-acetyltransferase / galactosamine-1-phosphate N-acetyltransferase: HacjB3_01710.
D-Mannose 6-phosphate <=> D-Mannose 1-phosphate (R01818, EC 5.4.2.8). Catalysed by phosphomannomutase / phosphoglucomutase: HacjB3_00255.
GDP-mannose => GDP-4-dehydro-6-deoxy-D-mannose. GDP-mannose <=> GDP-4-dehydro-6-deoxy-D-mannose + H2O (R00888, EC 4.2.1.47). Catalysed by GDPmannose 4,6-dehydratase: HacjB3_07655.
dTDP-4-dehydro-beta-L-rhamnose => dTDP-L-rhamnose. dTDP-L-rhamnose + NADP+ <=> dTDP-4-dehydro-beta-L-rhamnose + NADPH + H+ (R02777, EC 1.1.1.133). Catalysed by dTDP-4-dehydrorhamnose reductase: HacjB3_07650.
UDP-glucose => UDP-glucuronate. UDP-glucose + H2O + 2 NAD+ <=> UDP-glucuronate + 2 NADH + 2 H+ (R00286, EC 1.1.1.22). Catalysed by UDPglucose 6-dehydrogenase: HacjB3_03390.
UDP-N-acetyl-alpha-D-glucosamine <=> UDP-N-acetyl-D-mannosamine (R00420, EC 5.1.3.14). Catalysed by UDP-N-acetylglucosamine 2-epimerase (non-hydrolysing): HacjB3_10370.
UDP-glucose <=> UDP-alpha-D-galactose (R00291, EC 5.1.3.2). Catalysed by UDP-glucose 4-epimerase: HacjB3_02390, HacjB3_02545, HacjB3_03090, HacjB3_03415.
alpha-D-Glucose 6-phosphate <=> D-Fructose 6-phosphate (R13199, EC 5.3.1.9). Catalysed by glucose-6-phosphate isomerase: HacjB3_04600.
D-Fructose => D-Fructose 6-phosphate. ATP + D-Fructose <=> ADP + D-Fructose 6-phosphate (R00760, EC 2.7.1.4). Catalysed by fructokinase: HacjB3_09545.

Modules complete in this genome:
UDP-GlcNAc biosynthesis, prokaryotes, Fru-6P => UDP-GlcNAc (M00909)
